chorismate biosynthesis from 3-dehydroquinate in an organism or community that the file does not name
Subsystem of GCA_009680455.1 (dienerlab/2026_strain_course), a genome-scale metabolic model of an organism or community that the file does not name. It holds 3 reactions and 3 genes.

1. 3-Dehydroquinate hydro-lyase, EC 4.2.1.10
   5-Dehydroquinate -> H2O + 3-Dehydroshikimate  (cytosol)
   Genes: WKRD01000002_1_191

2. Phosphoenolpyruvate:3-phosphoshikimate 5-O-(1-carboxyvinyl)-transferase, EC 2.5.1.19
   Phosphoenolpyruvate + 3-phosphoshikimate <-> Phosphate + 5-O--1-Carboxyvinyl-3-phosphoshikimate  (cytosol)
   Genes: WKRD01000001_1_33

3. 5-O-(1-Carboxyvinyl)-3-phosphoshikimate phosphate-lyase (chorismate-forming), EC 4.2.3.5
   5-O--1-Carboxyvinyl-3-phosphoshikimate -> Phosphate + Chorismate  (cytosol)
   Genes: WKRD01000002_1_96